AGORA2 Streptococcus agalactiae CCUG 44110: Tyrosine metabolism
Organism: Streptococcus agalactiae CCUG 44110
4 reactions and 8 genes.

reaction | equation | compartment | EC | gene rule | PMID
34DHOXPEGOX: 3, 4-Dihydroxyphenylethyleneglycol:NAD+ Oxidoreductase | 3,4-Dihydroxymandelaldehyde + proton + Nicotinamide adenine dinucleotide - reduced ⇌ 3,4-Dihydroxyphenylethyleneglycol + Nicotinamide adenine dinucleotide | cytosol | 1.1.1.1 | QOR44_RS07990 [WP_001200719.1] or SAG0072_RS119350 or SAG0072_RS119355 | -
PPND2: PrephenateNADP+ oxidoreductase(decarboxylating) | Nicotinamide adenine dinucleotide phosphate + Prephenate → 3-(4-hydroxyphenyl)pyruvate + Carbon dioxide + Nicotinamide adenine dinucleotide phosphate - reduced | cytosol | 1.3.1.13 | WP_000774716.1 | -
TYRTA: Tyrosine Transaminase | 2-Oxoglutarate + L-tyrosine ⇌ 3-(4-hydroxyphenyl)pyruvate + L-glutamate | cytosol | 2.6.1.1, 2.6.1.5, 2.6.1.57, 2.6.1.9 | 1105264.3.742_18.peg | -
PTPT: ATP:[protein]-L-tyrosine O-phosphotransferase (receptor-type) | ATP + proton + Protein tyrosine ⇌ Protein Tyrosine Phosphate + ADP | cytosol | - | WP_001215128.1 or WP_000728118.1 or WP_000002567.1 | -